One subsystem of Gut microbiome atlas model msp_0388, a genome-scale metabolic model of Faecalibacterium prausnitzii 3 (metagenomic species pangenome msp_0388): 15 reactions.
The model file names no subsystems; reactions are grouped by the subsystem or pathway that their identifiers have in BiGG, VMH, KEGG or MetaCyc, so a group may be only a fragment of its pathway.

- UTP + Glucose-1-phosphate <-> PPi + UDP-glucose in the cytosol. UTP:alpha-D-glucose-1-phosphate uridylyltransferase (EC 2.7.7.9), no gene assigned.
- H2O + 2 NAD + UDP-glucose -> 2 NADH + 3 H+ + UDPglucuronate in the cytosol. UDPglucose:NAD+ oxidoreductase (EC 1.1.1.22), no gene assigned.
- NADP + Xylose <-> NADPH + H+ + D-Xylonolactone in the cytosol. D-xylose:NADP+ 1-oxidoreductase (EC 1.1.1.179), no gene assigned.
- D-Altronate -> H2O + 2-keto-3-deoxygluconate in the cytosol. D-Altronate hydro-lyase (EC 4.2.1.7), no gene assigned.
- NAD + D-Mannonate <-> NADH + H+ + D-Fructuronate in the cytosol. D-Mannonate:NAD+ 5-oxidoreductase (EC 1.1.1.57), no gene assigned.
- Glucuronate <-> D-Fructuronate in the cytosol. D-Glucuronate ketol-isomerase (EC 5.3.1.12), no gene assigned.
- NAD + D-Altronate <-> NADH + H+ + D-Tagaturonate in the cytosol. D-Altronate:NAD+ 3-oxidoreductase (EC 1.1.1.58), no gene assigned.
- D-Galacturonate <-> D-Tagaturonate in the cytosol. D-Galacturonate ketol-isomerase (EC 5.3.1.12), no gene assigned.
- NADH + H+ + 2,3-Dioxo-L-gulonate -> NAD + 3-Dehydro-L-gulonate in the cytosol. 3-Dehydro-L-gulonate:NAD+ 2-oxidoreductase (EC 1.1.1.130), no gene assigned.
- NADPH + H+ + 2,3-Dioxo-L-gulonate -> NADP + 3-Dehydro-L-gulonate in the cytosol. 3-Dehydro-L-gulonate:NADP+ 2-oxidoreductase (EC 1.1.1.130), no gene assigned.
- 5-Dehydro-4-deoxy-D-glucuronate <-> 2,5-Diketo-3-deoxy-D-gluconate in the cytosol. 5-Dehydro-4-deoxy-D-glucuronate ketol-isomerase (EC 5.3.1.17), no gene assigned.
- NADH + H+ + 2,5-Diketo-3-deoxy-D-gluconate -> NAD + 2-keto-3-deoxygluconate in the cytosol. 2-Dehydro-3-deoxy-D-gluconate:NAD+ 5-oxidoreductase (EC 1.1.1.125, 1.1.1.127), no gene assigned.
- D-Mannonate -> H2O + 2-keto-3-deoxygluconate in the cytosol. D-mannonate hydro-lyase (EC 4.2.1.8), no gene assigned.
- H2O + Digalacturonate -> 2 D-Galacturonate in the cytosol. rxn05122 (EC 3.2.1.67), no gene assigned.
- H2O + Glucuronide -> Alcohol + Glucuronate in the cytosol. beta-D-Glucuronoside glucuronosohydrolase (EC 3.2.1.31), no gene assigned.

Subsystem: Pentose and glucuronate interconversions